S57_minglc_871_04-11-2021 (andreas-wagner-uzh/community-assembly-2022): Pyruvate metabolism
Organism: an organism or community that the file does not name
5 reactions.
The model file names no subsystems; reactions are grouped by the subsystem or pathway that their identifiers have in BiGG, VMH, KEGG or MetaCyc, so a group may be only a fragment of its pathway.

- NADPH + Oxaloacetate + H+ => NADP + L-Malate in the cytosol. (S)-Malate:NADP+ oxidoreductase, no gene assigned.
- NADP + lald-L <=> NADPH + H+ + mthgxl in the cytosol. (S)-Lactaldehyde:NADP+ oxidoreductase, no gene assigned.
- O2 + CoA + Pyruvate <=> CO2 + Acetyl-CoA + H2O2 in the cytosol. Glyoxylate:oxygen oxidoreductase, no gene assigned.
- H2O + actp => Phosphate + Acetate in the cytosol. Acetyl phosphate phosphohydrolase, no gene assigned.
- PPi + Acetate <=> Phosphate + actp in the cytosol. Pyrophosphate:acetate phosphotransferase, no gene assigned.